One subsystem of GCA_001314995.1 (dienerlab/2026_strain_course), a genome-scale metabolic model of an organism or community that the file does not name: 3 reactions and 4 genes.

1. 2-methyl-4-amino-5-hydroxymethylpyrimidine-diphosphate:4-methyl-5-(2-phosphoethyl)-thiazole 2-methyl-4-aminopyridine-5-methenyltransferase, EC 2.5.1.3
   4-Methyl-5--2-phosphoethyl-thiazole + 4-Amino-2-methyl-5-diphosphomethylpyrimidine -> PPi + Thiamine phosphate  (cytosol)
   Genes: CP012938_1_965
   KEGG R03223; MetaNetX MNXR104908

2. thiamin monophosphate phosphohydrolase, EC 3.1.3.2, 3.1.3.1
   H2O + Thiamine phosphate -> Phosphate + Thiamin  (cytosol)
   Genes: CP012938_1_2405 or CP012938_1_2760 or CP012938_1_4539
   KEGG R02135; MetaNetX MNXR104823

3. thiamine-phosphate diphosphorylase, EC 2.5.1.3
   H+ + 4-Amino-2-methyl-5-diphosphomethylpyrimidine + 2-(2-Carboxy-4-methylthiazol-5-yl)ethyl phosphate -> CO2 + PPi + Thiamine phosphate  (cytosol)
   Genes: CP012938_1_965

Genes: CP012938_1_2405, CP012938_1_2760, CP012938_1_4539, CP012938_1_965

Subsystem: thiamine diphosphate biosynthesis III (Staphylococcus)